Vitamin B6 metabolism in Falsihalocynthiibacter arcticus
Subsystem of KBase model GCF_000812665.2, a genome-scale metabolic model of Falsihalocynthiibacter arcticus. It holds 8 reactions and 10 genes.
The model file names no subsystems; reactions are grouped by the subsystem or pathway that their identifiers have in BiGG, VMH, KEGG or MetaCyc, so a group may be only a fragment of its pathway.

1. pyridoxine 5'-phosphate synthase, EC 2.6.99.2
   1-deoxy-D-xylulose5-phosphate + 3-Amino-2-oxopropyl phosphate -> 2 H2O + Phosphate + H+ + Pyridoxine phosphate  (cytosol)
   Genes: RC74_RS08305

2. Pyridoxine 5-phosphate:oxygen oxidoreductase (deaminating), EC 1.4.3.5
   O2 + Pyridoxine phosphate -> Pyridoxal phosphate + H2O2  (cytosol)
   Genes: RC74_RS15425

3. D-erythrose 4-phosphate:NAD+ oxidoreductase, EC 1.2.1.72
   H2O + NAD + D-Erythrose4-phosphate -> NADH + 2 H+ + 4-Phosphoerythronate  (cytosol)
   Genes: RC74_RS15240 and RC74_RS02030 and RC74_RS20800 and RC74_RS15235

4. Pyridoxamine-5'-phosphate:oxygen oxidoreductase (deaminating), EC 1.4.3.5
   H2O + O2 + Pyridoxamine phosphate -> NH3 + Pyridoxal phosphate + H2O2  (cytosol)
   Genes: RC74_RS15425

5. NAD-dependent threonine 4-phosphate dehydrogenase, EC 1.1.1.262
   NAD + 4-(Phosphonooxy)-threonine <-> NADH + H+ + 2-Amino-3-oxo-4-phosphonooxybutyrate  (cytosol)
   Genes: RC74_RS19405

6. O-Phospho-4-hydroxy-L-threonine phospho-lyase (adding water), EC 4.2.3.1
   H2O + 4-(Phosphonooxy)-threonine -> Phosphate + 4-Hydroxy-L-threonine  (cytosol)
   Genes: RC74_RS02425 and RC74_RS12865

7. O-Phospho-4-hydroxy-L-threonine:2-oxoglutarate aminotransferase, EC 2.6.1.52
   2-Oxoglutarate + 4-(Phosphonooxy)-threonine <-> L-Glutamate + 2-Oxo-3-hydroxy-4-phosphobutanoate  (cytosol)
   Genes: RC74_RS06605

8. Pyridoxal 5-phosphate synthase
   L-Glutamine + Glyceraldehyde3-phosphate + D-Ribulose5-phosphate -> 3 H2O + Phosphate + Pyridoxal phosphate + L-Glutamate + H+  (cytosol)